# Amino sugar and nucleotide sugar metabolism - Haloferax volcanii wsp1
KEGG pathway hale00520
Organism: Haloferax volcanii wsp1 (Prokaryotes > Archaea > Methanobacteriota > Haloferax)
Derived from the reference map by orthology, which does not show that the pathway is active here.
Class: Metabolism > Glycan biosynthesis and metabolism

UDP-GlcNAc biosynthesis, prokaryotes, Fru-6P => UDP-GlcNAc (module M00909, complete in this genome)
Step 1: D-Fructose 6-phosphate => D-Glucosamine 6-phosphate. L-Glutamine + D-Fructose 6-phosphate <=> L-Glutamate + D-Glucosamine 6-phosphate (R00768, EC 2.6.1.16). Catalysed by glutamine---fructose-6-phosphate transaminase (isomerizing): glmS (G3A49_06045).
Step 2: D-Glucosamine 6-phosphate <=> alpha-D-Glucosamine 1-phosphate. alpha-D-Glucosamine 1-phosphate <=> D-Glucosamine 6-phosphate (R02060, EC 5.4.2.10). Catalysed by phosphoglucosamine mutase: glmM (G3A49_06080).
Step 3: alpha-D-Glucosamine 1-phosphate => N-Acetyl-alpha-D-glucosamine 1-phosphate. Acetyl-CoA + alpha-D-Glucosamine 1-phosphate <=> CoA + N-Acetyl-alpha-D-glucosamine 1-phosphate (R05332, EC 2.3.1.157). Catalysed by UDP-N-acetylglucosamine diphosphorylase / glucose-1-phosphate thymidylyltransferase / UDP-N-acetylgalactosamine diphosphorylase / glucosamine-1-phosphate N-acetyltransferase / galactosamine-1-phosphate N-acetyltransferase: G3A49_06005.
Step 4: N-Acetyl-alpha-D-glucosamine 1-phosphate => UDP-N-acetyl-alpha-D-glucosamine. UTP + N-Acetyl-alpha-D-glucosamine 1-phosphate <=> Diphosphate + UDP-N-acetyl-alpha-D-glucosamine (R00416, EC 2.7.7.23). Catalysed by UDP-N-acetylglucosamine diphosphorylase / glucose-1-phosphate thymidylyltransferase / UDP-N-acetylgalactosamine diphosphorylase / glucosamine-1-phosphate N-acetyltransferase / galactosamine-1-phosphate N-acetyltransferase: G3A49_06005.

UDP-GalNAc biosynthesis, Fru-6P => UDP-GalNAc (module M01002, partly present)
Step 1: D-Fructose 6-phosphate => D-Glucosamine 6-phosphate. Reaction R00768 (glmS), as in step 1 of module M00909.
Step 2: D-Glucosamine 6-phosphate <=> D-Galactosamine 6-phosphate. Reaction R12220. No gene is listed for this step.
Step 3: D-Galactosamine 6-phosphate <=> alpha-D-Galactosamine 1-phosphate. Reaction R12221. No gene is listed for this step.
Step 4: alpha-D-Galactosamine 1-phosphate => N-Acetyl-alpha-D-galactosamine 1-phosphate. Acetyl-CoA + alpha-D-Galactosamine 1-phosphate <=> CoA + N-Acetyl-alpha-D-galactosamine 1-phosphate (R12242, EC 2.3.1.276). Catalysed by UDP-N-acetylglucosamine diphosphorylase / glucose-1-phosphate thymidylyltransferase / UDP-N-acetylgalactosamine diphosphorylase / glucosamine-1-phosphate N-acetyltransferase / galactosamine-1-phosphate N-acetyltransferase: G3A49_06005.
Step 5: N-Acetyl-alpha-D-galactosamine 1-phosphate <=> UDP-N-acetyl-D-galactosamine. UTP + N-Acetyl-alpha-D-galactosamine 1-phosphate <=> Diphosphate + UDP-N-acetyl-D-galactosamine (R10183, EC 2.7.7.83). Catalysed by UDP-N-acetylglucosamine diphosphorylase / glucose-1-phosphate thymidylyltransferase / UDP-N-acetylgalactosamine diphosphorylase / glucosamine-1-phosphate N-acetyltransferase / galactosamine-1-phosphate N-acetyltransferase: G3A49_06005.

UDP-Glc biosynthesis, Glc => UDP-Glc (module M00549, partly present)
Step 1: alpha-D-Glucose => alpha-D-Glucose 6-phosphate. ATP + alpha-D-Glucose <=> ADP + alpha-D-Glucose 6-phosphate (R01786, EC 2.7.1.2). Catalysed by glucokinase: G3A49_02110.
Step 2: alpha-D-Glucose 6-phosphate <=> D-Glucose 1-phosphate. D-Glucose 1-phosphate <=> alpha-D-Glucose 6-phosphate (R00959, EC 5.4.2.2). Catalysed by phosphomannomutase / phosphoglucomutase: glmM (G3A49_00250).
Step 3: D-Glucose 1-phosphate <=> UDP-glucose. Reaction R00289. No gene is listed for this step.

GDP-Man biosynthesis, Man => GDP-Man (module M01015, partly present)
Step 1: D-Mannose => D-Mannose 6-phosphate. Reaction R01326. No gene is listed for this step.
Step 2: D-Mannose 6-phosphate <=> D-Mannose 1-phosphate (R01818, EC 5.4.2.8). Catalysed by phosphomannomutase / phosphoglucomutase: glmM.
Step 3: D-Mannose 1-phosphate <=> GDP-mannose. GTP + D-Mannose 1-phosphate <=> Diphosphate + GDP-mannose (R00885, EC 2.7.7.13). Catalysed by mannose-1-phosphate guanylyltransferase: G3A49_01700.

Further reactions
UDP-glucose => UDP-glucuronate. UDP-glucose + H2O + 2 NAD+ <=> UDP-glucuronate + 2 NADH + 2 H+ (R00286, EC 1.1.1.22). Catalysed by UDPglucose 6-dehydrogenase: G3A49_10775.
alpha-D-Galactose => alpha-D-Galactose 1-phosphate. ATP + alpha-D-Galactose <=> ADP + alpha-D-Galactose 1-phosphate (R01092, EC 2.7.1.6). Catalysed by galactokinase: galK (G3A49_10590).
UDP-glucose <=> UDP-alpha-D-galactose (R00291, EC 5.1.3.2). Catalysed by UDP-glucose 4-epimerase: G3A49_11000, G3A49_13200, G3A49_09075.
UDP-N-acetyl-alpha-D-glucosamine <=> UDP-N-acetyl-D-mannosamine (R00420, EC 5.1.3.14). Catalysed by UDP-N-acetylglucosamine 2-epimerase (non-hydrolysing): wecB (G3A49_06295).
alpha-D-Glucose 6-phosphate <=> beta-D-Fructose 6-phosphate (R02740, EC 5.3.1.9). Catalysed by glucose-6-phosphate isomerase: G3A49_12820.
alpha-D-Glucose 6-phosphate <=> D-Fructose 6-phosphate (R13199, EC 5.3.1.9). Catalysed by glucose-6-phosphate isomerase: G3A49_12820.
D-Glucose 1-phosphate => dTDP-glucose. dTTP + D-Glucose 1-phosphate <=> Diphosphate + dTDP-glucose (R02328, EC 2.7.7.24). Catalysed by UDP-N-acetylglucosamine diphosphorylase / glucose-1-phosphate thymidylyltransferase / UDP-N-acetylgalactosamine diphosphorylase / glucosamine-1-phosphate N-acetyltransferase / galactosamine-1-phosphate N-acetyltransferase: G3A49_06005.
Arabinan => L-Arabinose. Arabinan + H2O <=> Arabinan + L-Arabinose (R01762, EC 3.2.1.55). Catalysed by alpha-L-arabinofuranosidase: G3A49_07640.

Other genes on the map
G3A49_06300: nucleotide sugar dehydrogenase [K02472; EC 1.1.1.336]
G3A49_06310: DegT/DnrJ/EryC1/StrS family aminotransferase [K13010; EC 2.6.1.102]

Modules complete in this genome
UDP-GlcNAc biosynthesis, prokaryotes, Fru-6P => UDP-GlcNAc (M00909)
